One subsystem of AGORA2 Shigella sonnei 4822 66, a genome-scale metabolic model of Shigella sonnei 4822 66, version 2.01: 8 reactions and 10 genes.

reaction | equation | compartment | EC | gene rule | PMID
Adenosine phosphosulfate reductase (Menaquinol) | Menaquinol 8 + Phosphoadenosine phosphosulfate → 2 H+ + Menaquinone 8 + adenosine 3,5-bismonophosphate(4-) + Sulfite | cytosol | 1.8.4.8 | 766164.3.2998_12.peg | -
sulfite reductase (NADPH2) | 5 H+ + 3 NADPH + Sulfite → 3 H2O + Hydrogen sulfide + 3 NADP+ | cytosol | 1.8.1.2 | 766164.3.2999_14.peg or 766164.3.3000_15.peg | -
Thiosulfate Sulfurtransferase | hydrogen cyanide + thiosulfate(2-) ⇌ H+ + Sulfite + thiocyanate | cytosol | 2.8.1.1 | BD96_RS04490 | -
Sulfate adenyltransferase | ATP + GTP + H2O + sulfate → 5-adenylyl sulfate(2-) + GDP + phosphate + Diphosphate | cytosol | 2.7.7.4 | BD96_RS08170 and BD96_RS08175 | -
Taurine dioxygenase | 2-Oxoglutarate + O2 + Taurine → Aminoacetaldehyde + CO2 + H+ + Sulfite + Succinate | cytosol | 1.14.11.17 | BD96_RS19300 | -
FMN-dependent monooxygenase taurine | Reduced FMN + O2 + Taurine → Aminoacetaldehyde + FMN + H2O + H+ + Sulfite | cytosol | - | BD96_RS25865 | -
AMP,sulfite:thioredoxin-disulfide oxidoreductase(adenosine-5-phosphosulfate-forming) | H2O + Phosphoadenosine phosphosulfate + Reduced thioredoxin → AMP + 2 H+ + phosphate + Sulfite + Oxidized thioredoxin | cytosol | 1.8.4.10 | BD96_RS08115 and unknown gene | -
Thioredoxin reductase (EC 1.8.1.9) | H+ + NADPH + Oxidized thioredoxin ⇌ NADP+ + Reduced thioredoxin | cytosol | 1.8.1.9 | BD96_RS16535 | -

Genes: 766164.3.2998_12.peg, BD96_RS08115, BD96_RS08170, BD96_RS08175, 766164.3.2999_14.peg, 766164.3.3000_15.peg, BD96_RS19300, BD96_RS25865, BD96_RS04490, BD96_RS16535

Subsystem: Sulfur metabolism